One subsystem of AGORA 1.03 Veillonella parvula Te3, DSM 2008, a genome-scale metabolic model of Veillonella parvula Te3, DSM 2008: 5 reactions and 8 genes.

reaction | equation | compartment | EC | gene rule | PMID
5aizc decarboxylase | 5-amino-1-(5-phospho-D-ribosyl)imidazole-4-carboxylate + proton -> 5-amino-1-(5-phospho-D-ribosyl)imidazole + carbon dioxide | cytosol | - | 479436.15.peg.365 | -
Guanine Deaminase | Guanine + Water + proton -> Ammonium + Xanthine | cytosol | 3.5.4.3 | 479436.15.peg.509 | -
Xanthine phosphoribosyltransferase, reversible | Diphosphate + Xanthosine 5-phosphate <-> 5-Phospho-alpha-D-ribose 1-diphosphate + Xanthine | cytosol | - | 479436.15.peg.500 or 479436.15.peg.362 | -
Xanthine:NAD+ Oxidoreductase | Water + Nicotinamide adenine dinucleotide + Xanthine -> proton + Nicotinamide adenine dinucleotide - reduced + Urate | cytosol | - | 479436.15.peg.284 and (479436.15.peg.286 or 479436.15.peg.1257) and (479436.15.peg.285 or 479436.15.peg.1257) | -
5-Nucleotidase (IMP) | Water + IMP -> Inosine + hydrogenphosphate | cytosol | 3.1.3.5, 3.1.3.99 | - | -

Genes: 479436.15.peg.365, 479436.15.peg.509, 479436.15.peg.500, 479436.15.peg.362, 479436.15.peg.284, 479436.15.peg.286, 479436.15.peg.1257, 479436.15.peg.285

Subsystem: Purine catabolism